Gut microbiome atlas model msp_0467: genome-scale metabolic model of Firmicutes bacterium CAG:94 (metagenomic species pangenome msp_0467)
An automatically built model of a metagenomic species pangenome from the Human Gut Microbiome Atlas. It has no gene rules.

The model has 1429 reactions, 1382 metabolites and 0 genes. Metabolites by compartment: cytosol 1232, boundary 149, extracellularC 1.
The model file names no subsystems; reactions are grouped by the subsystem or pathway that their identifiers have in BiGG, VMH, KEGG or MetaCyc, so a group may be only a fragment of its pathway.

Subsystems (reactions, genes):
- Reactions with no subsystem: 362, 0
- Transport: 160, 0
- Exchange and demand reactions: 140, 0
- Purine metabolism: 70, 0
- Pyrimidine metabolism: 50, 0
- Fatty acid biosynthesis: 37, 0
- Cysteine and methionine metabolism: 30, 0
- Glycolysis / Gluconeogenesis: 24, 0
- Galactose metabolism: 22, 0
- Pentose and glucuronate interconversions: 21, 0
- Arginine and proline metabolism: 18, 0
- Phenylalanine, tyrosine and tryptophan biosynthesis: 18, 0
- Aminoacyl-tRNA biosynthesis: 18, 0
- Starch and sucrose metabolism: 17, 0
- Amino sugar and nucleotide sugar metabolism: 16, 0
- Alanine, aspartate and glutamate metabolism: 16, 0
- Nicotinate and nicotinamide metabolism: 16, 0
- Glycine, serine and threonine metabolism: 16, 0
- Terpenoid backbone biosynthesis: 16, 0
- Pentose phosphate pathway: 15, 0
- Lysine biosynthesis: 14, 0
- Porphyrin and chlorophyll metabolism: 13, 0
- Glycerophospholipid metabolism: 13, 0
- Fructose and mannose metabolism: 13, 0
- Folate biosynthesis: 12, 0
- Glycerolipid metabolism: 12, 0
- Drug metabolism - other enzymes: 11, 0
- Pantothenate and CoA biosynthesis: 10, 0
- Histidine metabolism: 10, 0
- Pyruvate metabolism: 9, 0
- Citrate cycle (TCA cycle): 9, 0
- Thiamine metabolism: 9, 0
- One carbon pool by folate: 9, 0
- Peptidoglycan biosynthesis: 9, 0
- Propanoate metabolism: 8, 0
- Butanoate metabolism: 8, 0
- Phenylalanine metabolism: 7, 0
- Glyoxylate and dicarboxylate metabolism: 7, 0
- Valine, leucine and isoleucine biosynthesis: 7, 0
- Vitamin B6 metabolism: 6, 0
- Sphingolipid metabolism: 6, 0
- Selenocompound metabolism: 6, 0
- Riboflavin metabolism: 5, 0
- Streptomycin biosynthesis: 5, 0
- Valine, leucine and isoleucine degradation: 5, 0
- Aminobenzoate degradation: 5, 0
- Glutathione metabolism: 4, 0
- Methane metabolism: 4, 0
- Tryptophan metabolism: 4, 0
- Inositol phosphate metabolism: 4, 0
- Primary bile acid biosynthesis: 4, 0
- Fatty Acid Degradation: 3, 0
- D-Glutamine and D-glutamate metabolism: 3, 0
- Sulfur metabolism: 3, 0
- Carbon fixation in photosynthetic organisms: 3, 0
- Biosynthesis of vancomycin group antibiotics: 3, 0
- Nitrotoluene degradation: 3, 0
- Nitrogen metabolism: 2, 0
- Taurine and hypotaurine metabolism: 2, 0
- D-Alanine metabolism: 2, 0
- Synthesis and degradation of ketone bodies: 2, 0
- Lysine degradation: 2, 0
- Ubiquinone and other terpenoid-quinone biosynthesis: 2, 0
- Biotin metabolism: 2, 0
- L-idonate degradation: 2, 0
- Benzoate degradation: 2, 0
- Cyanoamino acid metabolism: 2, 0
- Phosphonate and phosphinate metabolism: 2, 0
- Tyrosine metabolism: 2, 0
- Lipopolysaccharide biosynthesis: 2, 0
- Butirosin and neomycin biosynthesis: 2, 0
- Naphthalene degradation: 2, 0
- glycine betaine biosynthesis IV (from glycine): 2, 0
- Glycosphingolipid biosynthesis - ganglio series: 2, 0
- Lipoic acid metabolism: 2, 0
- Chloroalkane and chloroalkene degradation: 2, 0
- (aminomethyl)phosphonate degradation: 1, 0
- superoxide radicals degradation: 1, 0
- superpathway of chorismate metabolism: 1, 0
- S-methyl-5-thio-alpha-D-ribose 1-phosphate degradation II: 1, 0
- sorbitol biosynthesis II: 1, 0
- beta-alanine biosynthesis II: 1, 0
- choline-O-sulfate degradation: 1, 0
- Fatty acid elongation: 1, 0
- succinoglycan biosynthesis: 1, 0
- D-arabinose degradation II: 1, 0
- sedoheptulose bisphosphate bypass: 1, 0
- L-lysine biosynthesis I: 1, 0
- glycocholate metabolism (bacteria): 1, 0
- methylglyoxal degradation VI: 1, 0
- Steroid hormone biosynthesis: 1, 0
- D-Arginine and D-ornithine metabolism: 1, 0
- lactose degradation II: 1, 0
- Phenylpropanoid biosynthesis: 1, 0
- Caprolactam degradation: 1, 0
- Chlorocyclohexane and chlorobenzene degradation: 1, 0
- Styrene degradation: 1, 0
- poly(ribitol phosphate) wall teichoic acid biosynthesis I (B. subtilis): 1, 0
- acetyl-CoA fermentation to butanoate II: 1, 0
- Biosynthesis of ansamycins: 1, 0
- Metabolism of xenobiotics by cytochrome P450: 1, 0
- long-chain fatty acid activation: 1, 0
- N-Glycan biosynthesis: 1, 0
- S-adenosyl-L-methionine cycle I: 1, 0
- Ether lipid metabolism: 1, 0
- Penicillin and cephalosporin biosynthesis: 1, 0
- UREA CYCLE: 1, 0
- vancomycin resistance I: 1, 0
- Ascorbate and aldarate metabolism: 1, 0
- Biosynthesis of unsaturated fatty acids: 1, 0
- superpathway of fatty acid biosynthesis II (plant): 1, 0
- spermine and spermidine degradation I: 1, 0
- superpathway of phospholipid biosynthesis I (bacteria): 1, 0
- Flavone and flavonol biosynthesis: 1, 0
- 1,5-anhydrofructose degradation: 1, 0
- sulfide oxidation III (persulfide dioxygenase): 1, 0
- Polyketide sugar unit biosynthesis: 1, 0
- ATP biosynthesis: 1, 0
- L-leucine degradation I: 1, 0

Biomass reaction Biomass_Bacteria: 54.613 H2O + 59.98 ATP + 0.001787 NAD + 4.5e-05 NADH + 0.000335 NADPH + 0.000112 NADP + 0.000168 CoA + 0.01128 NH3 + 0.000223 FAD + 0.000223 Pyridoxal phosphate + 0.000223 S-Adenosyl-L-methionine + 0.000279 Acetyl-CoA + 0.2557 L-Glutamate + 0.000223 Heme + 0.003008 Mn2+ + 0.5953 Glycine + 0.003008 Zn2+ + 0.4991 L-Alanine + 0.2091 GTP + 0.3334 L-Lysine + 0.2342 L-Aspartate + 0.000223 GSH + 0.00376 Sulfate + 0.2874 L-Arginine + 0.1298 CTP + 0.2557 L-Glutamine + 0.2097 L-Serine + 0.000223 TPP + 0.003008 Cu2+ + 0.1493 L-Methionine + 0.1401 UTP + 0.004512 Ca2+ + 0.05523 L-Tryptophan + 0.18 L-Phenylalanine + 0.134 L-Tyrosine + 3.1e-05 Malonyl-CoA + 9.8e-05 Succinyl-CoA + 0.08899 L-Cysteine + 0.000223 Tetrahydrofolate + 0.004512 Cl- + 0.4378 L-Leucine + 0.02481 dATP + 0.03327 Putrescine + 0.0921 L-Histidine + 0.000223 5-10-Methylenetetrahydrofolate + 0.2148 L-Proline + 0.2342 L-Asparagine + 0.003008 Co2+ + 0.4119 L-Valine + 0.2465 L-Threonine + 0.000223 10-Formyltetrahydrofolate + 0.000223 Chorismate + 0.000223 Riboflavin + 0.02561 dGTP + 0.007519 Mg + 0.006744 Spermidine + 0.2823 L-Isoleucine + 0.000223 5-Methyltetrahydrofolate + 0.02561 dCTP + 0.02481 TTP + 0.000223 Siroheme + 5.5e-05 Bactoprenyl diphosphate + 0.006767 Fe2+ + 0.006767 fe3 + 0.001345 two linked disacharide tripeptide murein units (uncrosslinked, middle of chain) + 0.000605 two disacharide linked murein units, tripeptide crosslinked tetrapeptide (A2pm->D-ala) (middle of chain) + 0.005381 two linked disacharide tetrapeptide murein units (uncrosslinked, middle of chain) + 0.005448 two disacharide linked murein units, tetrapeptide corsslinked tetrapeptide (A2pm->D-ala) (middle of chain) + 0.000673 three disacharide linked murein units (tetrapeptide crosslinked tetrapeptide (A2pm->D-ala) & tetrapeptide corsslinked tetrapeptide (A2pm->D-ala)) (middle of chain) => 59.81 ADP + 58.8062 Phosphate + 0.7498 PPi + 59.81 H+ + Biomass